Pathway: Fatty acid metabolism - Neisseria meningitidis FAM18 (serogroup C)
KEGG pathway nmc01212
Organism: Neisseria meningitidis FAM18 (serogroup C) (Prokaryotes > Bacteria > Betaproteobacteria > Neisseria)
Projected from a reference pathway through KEGG orthologs, so not all of it need apply to this organism.
Class: Pathway map

## Fatty acid biosynthesis, elongation (module M00083, complete in this genome)
1. Acetyl-[acyl-carrier protein] + Malonyl-[acyl-carrier protein] => Acetoacetyl-[acp]. Acetyl-[acyl-carrier protein] + Malonyl-[acyl-carrier protein] <=> Acetoacetyl-[acp] + CO2 + Acyl-carrier protein (R04355, EC 2.3.1.179). Catalysed by 3-oxoacyl-[acyl-carrier-protein] synthase II: fabF (NMC0216), fabF2 (NMC1617).
2. Acetoacetyl-[acp] => (3R)-3-Hydroxybutanoyl-[acyl-carrier protein]. (3R)-3-Hydroxybutanoyl-[acyl-carrier protein] + NADP+ <=> Acetoacetyl-[acp] + NADPH + H+ (R04533, EC 1.1.1.100). Catalysed by 3-oxoacyl-[acyl-carrier protein] reductase: fabG (NMC0302).
3. (3R)-3-Hydroxybutanoyl-[acyl-carrier protein] => But-2-enoyl-[acyl-carrier protein]. (3R)-3-Hydroxybutanoyl-[acyl-carrier protein] <=> But-2-enoyl-[acyl-carrier protein] + H2O (R04428, EC 4.2.1.59). Catalysed by 3-hydroxyacyl-[acyl-carrier-protein] dehydratase: fabZ (NMC0170).
4. But-2-enoyl-[acyl-carrier protein] => Butyryl-[acp]. Butyryl-[acp] + NAD+ <=> But-2-enoyl-[acyl-carrier protein] + NADH + H+ (R04429, EC 1.3.1.9). Catalysed by enoyl-[acyl-carrier protein] reductase I: fabI (NMC1834). Alternatively: Butyryl-[acp] + NADP+ <=> But-2-enoyl-[acyl-carrier protein] + NADPH + H+ (R04430, EC 1.3.1.10). Catalysed by enoyl-[acyl-carrier protein] reductase I: fabI.
5. Butyryl-[acp] + Malonyl-[acyl-carrier protein] => 3-Oxohexanoyl-[acp]. Butyryl-[acp] + Malonyl-[acyl-carrier protein] <=> 3-Oxohexanoyl-[acp] + CO2 + Acyl-carrier protein (R04952, EC 2.3.1.179). Catalysed by 3-oxoacyl-[acyl-carrier-protein] synthase II: fabF, fabF2.
6. 3-Oxohexanoyl-[acp] => (3R)-3-Hydroxyhexanoyl-[acyl-carrier protein]. (3R)-3-Hydroxyhexanoyl-[acyl-carrier protein] + NADP+ <=> 3-Oxohexanoyl-[acp] + NADPH + H+ (R04953, EC 1.1.1.100). Catalysed by 3-oxoacyl-[acyl-carrier protein] reductase: fabG.
7. (3R)-3-Hydroxyhexanoyl-[acyl-carrier protein] => trans-Hex-2-enoyl-[acp]. (3R)-3-Hydroxyhexanoyl-[acyl-carrier protein] <=> trans-Hex-2-enoyl-[acp] + H2O (R04954, EC 4.2.1.59). Catalysed by 3-hydroxyacyl-[acyl-carrier-protein] dehydratase: fabZ.
8. trans-Hex-2-enoyl-[acp] => Hexanoyl-[acp]. Hexanoyl-[acp] + NAD+ <=> trans-Hex-2-enoyl-[acp] + NADH + H+ (R04955, EC 1.3.1.9). Catalysed by enoyl-[acyl-carrier protein] reductase I: fabI. Alternatively: Hexanoyl-[acp] + NADP+ <=> trans-Hex-2-enoyl-[acp] + NADPH + H+ (R04956, EC 1.3.1.10). Catalysed by enoyl-[acyl-carrier protein] reductase I: fabI.
9. Hexanoyl-[acp] + Malonyl-[acyl-carrier protein] => 3-Oxooctanoyl-[acp]. Hexanoyl-[acp] + Malonyl-[acyl-carrier protein] <=> 3-Oxooctanoyl-[acp] + CO2 + Acyl-carrier protein (R04957, EC 2.3.1.179). Catalysed by 3-oxoacyl-[acyl-carrier-protein] synthase II: fabF, fabF2.
10. 3-Oxooctanoyl-[acp] => (3R)-3-Hydroxyoctanoyl-[acyl-carrier protein]. (3R)-3-Hydroxyoctanoyl-[acyl-carrier protein] + NADP+ <=> 3-Oxooctanoyl-[acp] + NADPH + H+ (R04536, EC 1.1.1.100). Catalysed by 3-oxoacyl-[acyl-carrier protein] reductase: fabG.
11. (3R)-3-Hydroxyoctanoyl-[acyl-carrier protein] => trans-Oct-2-enoyl-[acp]. (3R)-3-Hydroxyoctanoyl-[acyl-carrier protein] <=> trans-Oct-2-enoyl-[acp] + H2O (R04537, EC 4.2.1.59). Catalysed by 3-hydroxyacyl-[acyl-carrier-protein] dehydratase: fabZ.
12. trans-Oct-2-enoyl-[acp] => Octanoyl-[acp]. Octanoyl-[acp] + NAD+ <=> trans-Oct-2-enoyl-[acp] + NADH + H+ (R04958, EC 1.3.1.9). Catalysed by enoyl-[acyl-carrier protein] reductase I: fabI. Alternatively: Octanoyl-[acp] + NADP+ <=> trans-Oct-2-enoyl-[acp] + NADPH + H+ (R04959, EC 1.3.1.10). Catalysed by enoyl-[acyl-carrier protein] reductase I: fabI.
13. Octanoyl-[acp] + Malonyl-[acyl-carrier protein] => 3-Oxodecanoyl-[acp]. Octanoyl-[acp] + Malonyl-[acyl-carrier protein] <=> 3-Oxodecanoyl-[acp] + CO2 + Acyl-carrier protein (R04960, EC 2.3.1.179). Catalysed by 3-oxoacyl-[acyl-carrier-protein] synthase II: fabF, fabF2.
14. 3-Oxodecanoyl-[acp] => (3R)-3-Hydroxydecanoyl-[acyl-carrier protein]. (3R)-3-Hydroxydecanoyl-[acyl-carrier protein] + NADP+ <=> 3-Oxodecanoyl-[acp] + NADPH (R04534, EC 1.1.1.100). Catalysed by 3-oxoacyl-[acyl-carrier protein] reductase: fabG.
15. (3R)-3-Hydroxydecanoyl-[acyl-carrier protein] => trans-Dec-2-enoyl-[acp]. (3R)-3-Hydroxydecanoyl-[acyl-carrier protein] <=> trans-Dec-2-enoyl-[acp] + H2O (R04535, EC 4.2.1.59). Catalysed by 3-hydroxyacyl-[acyl-carrier-protein] dehydratase: fabZ.
16. trans-Dec-2-enoyl-[acp] => Decanoyl-[acp]. Decanoyl-[acp] + NAD+ <=> trans-Dec-2-enoyl-[acp] + NADH + H+ (R04961, EC 1.3.1.9). Catalysed by enoyl-[acyl-carrier protein] reductase I: fabI. Alternatively: Decanoyl-[acp] + NADP+ <=> trans-Dec-2-enoyl-[acp] + NADPH + H+ (R04962, EC 1.3.1.10). Catalysed by enoyl-[acyl-carrier protein] reductase I: fabI.
17. Decanoyl-[acp] + Malonyl-[acyl-carrier protein] => 3-Oxododecanoyl-[acp]. Decanoyl-[acp] + Malonyl-[acyl-carrier protein] <=> 3-Oxododecanoyl-[acp] + CO2 + Acyl-carrier protein (R04963, EC 2.3.1.179). Catalysed by 3-oxoacyl-[acyl-carrier-protein] synthase II: fabF, fabF2.
18. 3-Oxododecanoyl-[acp] => (3R)-3-Hydroxydodecanoyl-[acyl-carrier protein]. (3R)-3-Hydroxydodecanoyl-[acyl-carrier protein] + NADP+ <=> 3-Oxododecanoyl-[acp] + NADPH + H+ (R04964, EC 1.1.1.100). Catalysed by 3-oxoacyl-[acyl-carrier protein] reductase: fabG.
19. (3R)-3-Hydroxydodecanoyl-[acyl-carrier protein] => trans-Dodec-2-enoyl-[acp]. (3R)-3-Hydroxydodecanoyl-[acyl-carrier protein] <=> trans-Dodec-2-enoyl-[acp] + H2O (R04965, EC 4.2.1.59). Catalysed by 3-hydroxyacyl-[acyl-carrier-protein] dehydratase: fabZ.
20. trans-Dodec-2-enoyl-[acp] => Dodecanoyl-[acyl-carrier protein]. Dodecanoyl-[acyl-carrier protein] + NAD+ <=> trans-Dodec-2-enoyl-[acp] + NADH + H+ (R04724, EC 1.3.1.9). Catalysed by enoyl-[acyl-carrier protein] reductase I: fabI. Alternatively: Dodecanoyl-[acyl-carrier protein] + NADP+ <=> trans-Dodec-2-enoyl-[acp] + NADPH + H+ (R04725, EC 1.3.1.10). Catalysed by enoyl-[acyl-carrier protein] reductase I: fabI.
21. Dodecanoyl-[acyl-carrier protein] + Malonyl-[acyl-carrier protein] => 3-Oxotetradecanoyl-[acp]. Dodecanoyl-[acyl-carrier protein] + Malonyl-[acyl-carrier protein] <=> 3-Oxotetradecanoyl-[acp] + CO2 + Acyl-carrier protein (R04726, EC 2.3.1.179). Catalysed by 3-oxoacyl-[acyl-carrier-protein] synthase II: fabF, fabF2.
22. 3-Oxotetradecanoyl-[acp] => (3R)-3-Hydroxytetradecanoyl-[acyl-carrier protein]. (3R)-3-Hydroxytetradecanoyl-[acyl-carrier protein] + NADP+ <=> 3-Oxotetradecanoyl-[acp] + NADPH + H+ (R04566, EC 1.1.1.100). Catalysed by 3-oxoacyl-[acyl-carrier protein] reductase: fabG.
23. (3R)-3-Hydroxytetradecanoyl-[acyl-carrier protein] => trans-Tetradec-2-enoyl-[acp]. (3R)-3-Hydroxytetradecanoyl-[acyl-carrier protein] <=> trans-Tetradec-2-enoyl-[acp] + H2O (R04568, EC 4.2.1.59). Catalysed by 3-hydroxyacyl-[acyl-carrier-protein] dehydratase: fabZ.
24. trans-Tetradec-2-enoyl-[acp] => Tetradecanoyl-[acp]. Tetradecanoyl-[acp] + NAD+ <=> trans-Tetradec-2-enoyl-[acp] + NADH + H+ (R04966, EC 1.3.1.9). Catalysed by enoyl-[acyl-carrier protein] reductase I: fabI. Alternatively: Tetradecanoyl-[acp] + NADP+ <=> trans-Tetradec-2-enoyl-[acp] + NADPH + H+ (R04967, EC 1.3.1.10). Catalysed by enoyl-[acyl-carrier protein] reductase I: fabI.
25. Tetradecanoyl-[acp] + Malonyl-[acyl-carrier protein] => 3-Oxohexadecanoyl-[acp]. Tetradecanoyl-[acp] + Malonyl-[acyl-carrier protein] <=> 3-Oxohexadecanoyl-[acp] + CO2 + Acyl-carrier protein (R04968, EC 2.3.1.179). Catalysed by 3-oxoacyl-[acyl-carrier-protein] synthase II: fabF, fabF2.
26. 3-Oxohexadecanoyl-[acp] => (3R)-3-Hydroxypalmitoyl-[acyl-carrier protein]. (3R)-3-Hydroxypalmitoyl-[acyl-carrier protein] + NADP+ <=> 3-Oxohexadecanoyl-[acp] + NADPH + H+ (R04543, EC 1.1.1.100). Catalysed by 3-oxoacyl-[acyl-carrier protein] reductase: fabG.
27. (3R)-3-Hydroxypalmitoyl-[acyl-carrier protein] => trans-Hexadec-2-enoyl-[acp]. (3R)-3-Hydroxypalmitoyl-[acyl-carrier protein] <=> trans-Hexadec-2-enoyl-[acp] + H2O (R04544, EC 4.2.1.59). Catalysed by 3-hydroxyacyl-[acyl-carrier-protein] dehydratase: fabZ.
28. trans-Hexadec-2-enoyl-[acp] => Hexadecanoyl-[acp]. Hexadecanoyl-[acp] + NAD+ <=> trans-Hexadec-2-enoyl-[acp] + NADH + H+ (R04969, EC 1.3.1.9). Catalysed by enoyl-[acyl-carrier protein] reductase I: fabI. Alternatively: Hexadecanoyl-[acp] + NADP+ <=> trans-Hexadec-2-enoyl-[acp] + NADPH + H+ (R04970, EC 1.3.1.10). Catalysed by enoyl-[acyl-carrier protein] reductase I: fabI.

## Fatty acid biosynthesis, initiation (module M00082, complete in this genome)
1. Acetyl-CoA => Malonyl-CoA. ATP + Acetyl-CoA + HCO3- <=> ADP + Orthophosphate + Malonyl-CoA (R00742, EC 6.4.1.2). Catalysed by acetyl-CoA carboxylase, biotin carboxylase subunit: accC (NMC0357); acetyl-CoA carboxylase carboxyl transferase subunit alpha: accA (NMC1078); acetyl-CoA carboxylase carboxyl transferase subunit beta: accD (NMC0629); acetyl-CoA carboxylase biotin carboxyl carrier protein: accB (NMC0358).
2. Malonyl-CoA => Malonyl-[acyl-carrier protein]. Malonyl-CoA + Acyl-carrier protein <=> CoA + Malonyl-[acyl-carrier protein] (R01626, EC 2.3.1.39). Catalysed by [acyl-carrier-protein] S-malonyltransferase: fabD (NMC0305).
3. From the substrate of step 1: Acetyl-CoA => Acetyl-[acyl-carrier protein]. Reaction R01624. No gene is listed for this step.
4. Acetyl-[acyl-carrier protein] + Malonyl-[acyl-carrier protein] => Acetoacetyl-[acp]. Reaction R04355 (fabF, fabF2), as in step 1 of module M00083.
- Alternative to steps 3-4: Acetyl-CoA + Malonyl-[acyl-carrier protein] => Acetoacetyl-[acp]. Acetyl-CoA + Malonyl-[acyl-carrier protein] <=> Acetoacetyl-[acp] + CoA + CO2 (R10707, EC 2.3.1.180). Catalysed by 3-oxoacyl-[acyl-carrier-protein] synthase III: fabH (NMC0307).

## Further reactions
- Hexadecanoic acid => Palmitoyl-CoA. ATP + Hexadecanoic acid + CoA <=> AMP + Palmitoyl-CoA + Diphosphate (R01280, EC 6.2.1.3). Catalysed by long-chain-fatty-acid---CoA ligase: NMC1207, fadD (NMC1472).
- Hexadecanoyl-[acp] => 3-Oxostearoyl-[acp]. Hexadecanoyl-[acp] + Malonyl-[acyl-carrier protein] <=> 3-Oxostearoyl-[acp] + Acyl-carrier protein + CO2 (R07762, EC 2.3.1.179). Catalysed by 3-oxoacyl-[acyl-carrier-protein] synthase II: fabF, fabF2.
- 3-Oxostearoyl-[acp] => (3R)-3-Hydroxyoctadecanoyl-[acyl-carrier protein]. 3-Oxostearoyl-[acp] + NADPH + H+ <=> (3R)-3-Hydroxyoctadecanoyl-[acyl-carrier protein] + NADP+ (R07763, EC 1.1.1.100). Catalysed by 3-oxoacyl-[acyl-carrier protein] reductase: fabG.
- (3R)-3-Hydroxyoctadecanoyl-[acyl-carrier protein] => (2E)-Octadecenoyl-[acp]. (3R)-3-Hydroxyoctadecanoyl-[acyl-carrier protein] <=> (2E)-Octadecenoyl-[acp] + H2O (R07764, EC 2.3.1.-, 4.2.1.-). Catalysed by 3-hydroxyacyl-[acyl-carrier-protein] dehydratase: fabZ.
- (2E)-Octadecenoyl-[acp] => Octadecanoyl-[acyl-carrier protein]. (2E)-Octadecenoyl-[acp] + NADH + H+ <=> Octadecanoyl-[acyl-carrier protein] + NAD+ (R07765, EC 1.3.1.9). Catalysed by enoyl-[acyl-carrier protein] reductase I: fabI.

## Modules complete in this genome
- beta-Oxidation, acyl-CoA synthesis (M00086)
- Fatty acid biosynthesis, initiation (M00082)
- Fatty acid biosynthesis, elongation (M00083)
